One subsystem of Model Exported from COBRA Toolbox (emilpaulitz/PCM), a genome-scale metabolic model of an organism or community that the file does not name: 8 reactions and 3 genes.

- O2, oxygen + 2 H+, proton + 2 Reduced ferredoxin + Pheophorbide a + 1.58349 prot_Q9FYC2 -> 2 Oxidized ferredoxin + Red chlorophyll catabolite in the chloroplast. pheophorbide-a,ferredoxin:oxygen oxidoreductase (biladiene-forming) (EC 1.14.15.17), encoded by At3g44880. KEGG R08921; MetaNetX MNXR150447. Imported from aragem model, gpr from Uniprot
- 2 Oxidized ferredoxin + Primary fluorescent chlorophyll catabolite + 23.6725 prot_Q8LDU4 -> 2 H+, proton + 2 Reduced ferredoxin + Red chlorophyll catabolite in the chloroplast. primary fluorescent chlorophyll catabolite:ferredoxin oxidoreductase (EC 1.3.7.12), encoded by At4g37000. KEGG R09032; MetaNetX MNXR150484.
- 2 H+, proton + 2 Reduced ferredoxin + Red chlorophyll catabolite + 22.9377 prot_Q8LDU4 -> 2 Oxidized ferredoxin + Primary fluorescent chlorophyll catabolite in the chloroplast. primary fluorescent chlorophyll catabolite:ferredoxin oxidoreductase (reversible) (EC 1.3.7.12), encoded by At4g37000. KEGG R09032; MetaNetX MNXR150484.
- Primary fluorescent chlorophyll catabolite [chloroplast] -> Primary fluorescent chlorophyll catabolite [cytosol]. Transport of primary fluorescent chlorophyll catabolite to rest of the cell, no gene assigned.
- 4 H+, proton + Chlorophyllide a + 0.369702 prot_Q66WT5 -> Magnesium_cation + Pheophorbide a in the chloroplast. chlorophyllide magnesium-lyase (pheophorbide-forming) (EC 4.99.1.10), encoded by At4g11910. KEGG R09033; MetaNetX MNXR198648.
- Magnesium_cation + Pheophorbide a + 6.94061 prot_Q66WT5 -> 4 H+, proton + Chlorophyllide a in the chloroplast. chlorophyllide magnesium-lyase (pheophorbide-forming) (reversible) (EC 4.99.1.10), encoded by At4g11910. KEGG R09033; MetaNetX MNXR198648.
- Red chlorophyll catabolite + 0.447453 prot_standard -> H2O, water + Epoxypheophorbide a in the chloroplast. (reversible) (EC 1.14.15.17), no gene assigned. KEGG R11228; MetaNetX MNXR151964.
- H2O, water + Epoxypheophorbide a + 0.447453 prot_standard -> Red chlorophyll catabolite in the chloroplast. R11228 (EC 1.14.15.17), no gene assigned. KEGG R11228; MetaNetX MNXR151964.

Genes: At3g44880, At4g37000, At4g11910

Subsystem: chlorophyll degradation